A KEGG organism pathway
Organism: Serratia fonticola DSM 4576 (Prokaryotes > Bacteria > Enterobacteria > Serratia)
The steps and any description are KEGG's general ones. This genome's genes are matched to them by orthology.

[Reaction sequence 1 (genes listed for only part of it)]
1) GTP => Formamidopyrimidine nucleoside triphosphate. GTP + H2O <=> Formamidopyrimidine nucleoside triphosphate (R00428, EC 3.5.4.16). Catalysed by GTP cyclohydrolase IA: folE (WN53_17030).
2) Formamidopyrimidine nucleoside triphosphate => 2,5-Diaminopyrimidine nucleoside triphosphate. Formamidopyrimidine nucleoside triphosphate + H2O <=> 2,5-Diaminopyrimidine nucleoside triphosphate + Formate (R05046, EC 3.5.4.16). Catalysed by GTP cyclohydrolase IA: folE.
3) 2,5-Diaminopyrimidine nucleoside triphosphate <=> 2,5-Diamino-6-(5'-triphosphoryl-3',4'-trihydroxy-2'-oxopentyl)-amino-4-oxopyrimidine (R05048, EC 3.5.4.16). Catalysed by GTP cyclohydrolase IA: folE.
4) 2,5-Diamino-6-(5'-triphosphoryl-3',4'-trihydroxy-2'-oxopentyl)-amino-4-oxopyrimidine => 7,8-Dihydroneopterin 3'-triphosphate. 7,8-Dihydroneopterin 3'-triphosphate + H2O <=> 2,5-Diamino-6-(5'-triphosphoryl-3',4'-trihydroxy-2'-oxopentyl)-amino-4-oxopyrimidine (R04639, EC 3.5.4.16). Catalysed by GTP cyclohydrolase IA: folE.
5) 7,8-Dihydroneopterin 3'-triphosphate => Dihydroneopterin phosphate. 7,8-Dihydroneopterin 3'-triphosphate + H2O <=> Dihydroneopterin phosphate + Diphosphate (R04638, EC 3.6.1.67). Catalysed by dihydroneopterin triphosphate diphosphatase: nudB (WN53_22690).
6) Dihydroneopterin phosphate => 7,8-Dihydroneopterin. Reaction R04621. No gene is listed for this step.
Alternative to steps 5-6: 7,8-Dihydroneopterin 3'-triphosphate => 7,8-Dihydroneopterin. 7,8-Dihydroneopterin 3'-triphosphate + 3 H2O <=> 7,8-Dihydroneopterin + 3 Orthophosphate (R04620, EC 3.1.3.1). Catalysed by alkaline phosphatase: WN53_16915.
7) 7,8-Dihydroneopterin => 6-(Hydroxymethyl)-7,8-dihydropterin. 7,8-Dihydroneopterin <=> Glycolaldehyde + 6-(Hydroxymethyl)-7,8-dihydropterin (R03504, EC 4.1.2.25). Catalysed by 7,8-dihydroneopterin aldolase/epimerase/oxygenase: folB (WN53_04370).
8) 6-(Hydroxymethyl)-7,8-dihydropterin => 6-Hydroxymethyl-7,8-dihydropterin diphosphate. ATP + 6-(Hydroxymethyl)-7,8-dihydropterin <=> AMP + 6-Hydroxymethyl-7,8-dihydropterin diphosphate (R03503, EC 2.7.6.3). Catalysed by 2-amino-4-hydroxy-6-hydroxymethyldihydropteridine diphosphokinase: WN53_02730.
9) From the product of step 7: 6-(Hydroxymethyl)-7,8-dihydropterin => Dihydropteroate. 6-(Hydroxymethyl)-7,8-dihydropterin + 4-Aminobenzoate <=> Dihydropteroate + H2O (R03066, EC 2.5.1.15). Catalysed by dihydropteroate synthase: folP (WN53_10570).
10) From the product of step 8: 6-Hydroxymethyl-7,8-dihydropterin diphosphate => Dihydropteroate. 6-Hydroxymethyl-7,8-dihydropterin diphosphate + 4-Aminobenzoate <=> Diphosphate + Dihydropteroate (R03067, EC 2.5.1.15). Catalysed by dihydropteroate synthase: folP.
11) Dihydropteroate => Dihydrofolate. ATP + Dihydropteroate + L-Glutamate <=> ADP + Orthophosphate + Dihydrofolate (R02237, EC 6.3.2.12, 6.3.2.17). Catalysed by dihydrofolate synthase / folylpolyglutamate synthase: WN53_25900.
12) Dihydrofolate <=> Tetrahydrofolate. Tetrahydrofolate + NAD+ <=> Dihydrofolate + NADH + H+ (R00936, EC 1.5.1.3). Catalysed by dihydrofolate reductase: folA (WN53_11865); dihydromonapterin reductase / dihydrofolate reductase: WN53_21645. Alternatively: Tetrahydrofolate + NADP+ <=> Dihydrofolate + NADPH + H+ (R00939, EC 1.5.1.3). Catalysed by dihydrofolate reductase: folA; dihydromonapterin reductase / dihydrofolate reductase: WN53_21645.

[Reaction sequence 2]
1) GTP => Formamidopyrimidine nucleoside triphosphate. Reaction R00428 (folE), as in step 1 of reaction sequence 1.
2) Formamidopyrimidine nucleoside triphosphate => 2,5-Diaminopyrimidine nucleoside triphosphate. Reaction R05046 (folE), as in step 2 of reaction sequence 1.
3) 2,5-Diaminopyrimidine nucleoside triphosphate => 2,5-Diamino-6-(5'-triphosphoryl-3',4'-trihydroxy-2'-oxopentyl)-amino-4-oxopyrimidine. Reaction R05048 (folE), as in step 3 of reaction sequence 1.
4) 2,5-Diamino-6-(5'-triphosphoryl-3',4'-trihydroxy-2'-oxopentyl)-amino-4-oxopyrimidine => 7,8-Dihydroneopterin 3'-triphosphate. Reaction R04639 (folE), as in step 4 of reaction sequence 1.
5) 7,8-Dihydroneopterin 3'-triphosphate => 6-Carboxy-5,6,7,8-tetrahydropterin. 7,8-Dihydroneopterin 3'-triphosphate + H2O <=> 6-Carboxy-5,6,7,8-tetrahydropterin + Acetaldehyde + Triphosphate (R09959, EC 4.1.2.50). Catalysed by 6-pyruvoyltetrahydropterin/6-carboxytetrahydropterin synthase: WN53_12600.
6) 6-Carboxy-5,6,7,8-tetrahydropterin => 7-Carboxy-7-carbaguanine. 6-Carboxy-5,6,7,8-tetrahydropterin <=> 7-Carboxy-7-carbaguanine + Ammonia (R10002, EC 4.3.99.3). Catalysed by 7-carboxy-7-deazaguanine synthase: WN53_12595.
7) 7-Carboxy-7-carbaguanine => 7-Cyano-7-carbaguanine. 2 ATP + Ammonia + 7-Carboxy-7-carbaguanine <=> 2 AMP + 2 Diphosphate + 7-Cyano-7-carbaguanine (R09978, EC 6.3.4.20). Catalysed by 7-cyano-7-deazaguanine synthase: WN53_14335, WN53_08550.
8) 7-Cyano-7-carbaguanine => 7-Aminomethyl-7-carbaguanine. 7-Aminomethyl-7-carbaguanine + 2 NADP+ <=> 7-Cyano-7-carbaguanine + 2 NADPH + 2 H+ (R07605, EC 1.7.1.13). Catalysed by 7-cyano-7-deazaguanine reductase: queF (WN53_01820).

[Reaction sequence 3]
1) GTP => (8S)-3',8-Cyclo-7,8-dihydroguanosine 5'-triphosphate. GTP + S-Adenosyl-L-methionine + Reduced acceptor <=> (8S)-3',8-Cyclo-7,8-dihydroguanosine 5'-triphosphate + 5'-Deoxyadenosine + L-Methionine + Acceptor (R09394, EC 4.1.99.22). Catalysed by GTP 3',8-cyclase: moaA (WN53_16040).
2) (8S)-3',8-Cyclo-7,8-dihydroguanosine 5'-triphosphate => Precursor Z. (8S)-3',8-Cyclo-7,8-dihydroguanosine 5'-triphosphate + H2O <=> Precursor Z + Diphosphate (R11372, EC 4.6.1.17). Catalysed by cyclic pyranopterin monophosphate synthase: moaC (WN53_16050).
3) Precursor Z => Molybdopterin. Precursor Z + 2 Thiocarboxy-[sulfur-carrier protein] <=> Molybdopterin + 2 Sulfur-carrier protein (R09395, EC 2.8.1.12). Catalysed by molybdopterin synthase catalytic subunit: moaE (WN53_16060).
4) Molybdopterin => Adenylated molybdopterin. ATP + Molybdopterin <=> Diphosphate + Adenylated molybdopterin (R09726, EC 2.7.7.75). Catalysed by molybdopterin adenylyltransferase: WN53_16045; molybdopterin adenylyltransferase: mogA (WN53_11745).
5) Adenylated molybdopterin => Molybdoenzyme molybdenum cofactor. Adenylated molybdopterin + Molybdate <=> Molybdoenzyme molybdenum cofactor + AMP + H2O (R09735, EC 2.10.1.1). Catalysed by molybdopterin molybdotransferase: WN53_16975.

[Further reactions]
GTP => 2,5-Diamino-6-(5-phospho-D-ribosylamino)pyrimidin-4(3H)-one. GTP + 4 H2O <=> Formate + 2,5-Diamino-6-(5-phospho-D-ribosylamino)pyrimidin-4(3H)-one + 2 Orthophosphate (R00425, EC 3.5.4.25). Catalysed by GTP cyclohydrolase II: ribA (WN53_22050).
7,8-Dihydroneopterin 3'-triphosphate => 6-Pyruvoyltetrahydropterin. 7,8-Dihydroneopterin 3'-triphosphate <=> 6-Pyruvoyltetrahydropterin + Triphosphate (R04286, EC 4.2.3.12). Catalysed by 6-pyruvoyltetrahydropterin/6-carboxytetrahydropterin synthase: WN53_12600.
7,8-Dihydroneopterin 3'-triphosphate <=> 7,8-Dihydromonapterin 3'-triphosphate (R11082, EC 5.1.99.7). Catalysed by D-erythro-7,8-dihydroneopterin triphosphate epimerase: folX (WN53_25845).
7,8-Dihydroneopterin => 7,8-Dihydroxanthopterin. 7,8-Dihydroneopterin + Oxygen <=> 7,8-Dihydroxanthopterin + Formate + Glycolaldehyde (R11037, EC 1.13.11.81). Catalysed by 7,8-dihydroneopterin aldolase/epimerase/oxygenase: folB.
7,8-Dihydroneopterin <=> 7,8-Dihydromonapterin (R11073, EC 5.1.99.8). Catalysed by 7,8-dihydroneopterin aldolase/epimerase/oxygenase: folB.
7,8-Dihydromonapterin => 5,6,7,8-Tetrahydromonapterin. 5,6,7,8-Tetrahydromonapterin + NADP+ <=> 7,8-Dihydromonapterin + NADPH + H+ (R11019, EC 1.5.1.50). Catalysed by dihydromonapterin reductase / dihydrofolate reductase: WN53_21645.
4-(beta-D-Ribofuranosyl)aniline 5'-phosphate + 6-Hydroxymethyl-7,8-dihydropterin diphosphate => N-[(7,8-Dihydropterin-6-yl)methyl]-4-(beta-D-ribofuranosyl)aniline 5'-phosphate. 6-Hydroxymethyl-7,8-dihydropterin diphosphate + 4-(beta-D-Ribofuranosyl)aniline 5'-phosphate <=> N-[(7,8-Dihydropterin-6-yl)methyl]-4-(beta-D-ribofuranosyl)aniline 5'-phosphate + Diphosphate (R10339, EC 2.5.1.105). Catalysed by 7,8-dihydropterin-6-yl-methyl-4-(beta-D-ribofuranosyl)aminobenzene 5'-phosphate synthase: WN53_21665.
Dihydrofolate <=> Folate. Dihydrofolate + NAD+ <=> Folate + NADH + H+ (R02235, EC 1.5.1.3). Catalysed by dihydrofolate reductase: folA.
Folate => Tetrahydrofolate. Tetrahydrofolate + 2 NAD+ <=> Folate + 2 NADH + 2 H+ (R00937, EC 1.5.1.3). Catalysed by dihydrofolate reductase: folA.
Tetrahydrofolate <=> THF-L-glutamate. ATP + Tetrahydrofolate + L-Glutamate <=> ADP + Orthophosphate + THF-L-glutamate (R00942, EC 6.3.2.17). Catalysed by dihydrofolate synthase / folylpolyglutamate synthase: WN53_25900.
Folate => Tetrahydrofolate. Tetrahydrofolate + 2 NADP+ <=> Folate + 2 NADPH + 2 H+ (R00940, EC 1.5.1.3). Catalysed by dihydrofolate reductase: folA.
Dihydrofolate <=> Folate. Dihydrofolate + NADP+ <=> Folate + NADPH + H+ (R02236, EC 1.5.1.3). Catalysed by dihydrofolate reductase: folA.
7,8-Dihydrobiopterin => Tetrahydrobiopterin. Tetrahydrobiopterin + NADP+ <=> 7,8-Dihydrobiopterin + NADPH + H+ (R11765, EC 1.5.1.3). Catalysed by dihydrofolate reductase: folA.
Molybdoenzyme molybdenum cofactor => Guanylyl molybdenum cofactor. Molybdoenzyme molybdenum cofactor + GTP <=> Guanylyl molybdenum cofactor + Diphosphate (R11581, EC 2.7.7.77). Catalysed by molybdenum cofactor guanylyltransferase: mobA (WN53_07620).
Molybdoenzyme molybdenum cofactor => Cytidylyl molybdenum cofactor. Molybdoenzyme molybdenum cofactor + CTP <=> Cytidylyl molybdenum cofactor + Diphosphate (R11582, EC 2.7.7.76). Catalysed by molybdenum cofactor cytidylyltransferase: WN53_02930.
Chorismate => 4-Amino-4-deoxychorismate. Chorismate + L-Glutamine <=> 4-Amino-4-deoxychorismate + L-Glutamate (R01716, EC 2.6.1.85). Catalysed by para-aminobenzoate synthetase component II: WN53_06065; para-aminobenzoate synthetase component I: pabB (WN53_23385).
4-Amino-4-deoxychorismate => 4-Aminobenzoate. 4-Amino-4-deoxychorismate <=> 4-Aminobenzoate + Pyruvate (R05553, EC 4.1.3.38). Catalysed by 4-amino-4-deoxychorismate lyase: WN53_19235.
THF-polyglutamate <=> THF-polyglutamate. ATP + THF-polyglutamate(n) + L-Glutamate <=> ADP + Orthophosphate + THF-polyglutamate(n+1) (R04241, EC 6.3.2.17). Catalysed by dihydrofolate synthase / folylpolyglutamate synthase: WN53_25900.

This pathway is Folate biosynthesis - Serratia fonticola DSM 4576.
KEGG pathway sfw00790
Class: Metabolism > Metabolism of cofactors and vitamins

[Modules complete in this genome]
Tetrahydrofolate biosynthesis, GTP => THF (M00126)
Molybdenum cofactor biosynthesis, GTP => molybdenum cofactor (M00880)
PreQ1 biosynthesis, GTP => 7-Aminomethyl-7-deazaguanine (M00988)
